Cardiolipin Biosynthesis CL(16:0/18:2(9Z,12Z)/22:6(4Z,7Z,10Z,13Z,16Z,19Z)/16:0) (SMP0092771, PW093792)

Organism: Rattus norvegicus
Category: Metabolic

Summary:
Cardiolipin (CL) is an important component of the inner mitochondrial membrane where it constitutes about 20% of the total lipid composition. It is essential for the optimal function of numerous enzymes that are involved in mitochondrial energy metabolism (Wikipedia). Cardiolipin biosynthesis occurs mainly in the mitochondria, but there also exists an alternative synthesis route for CDP-diacylglycerol that takes place in the endoplasmic reticulum. This second route may supplement this pathway. All membrane-localized enzymes are coloured dark green in the image. First, dihydroxyacetone phosphate (or glycerone phosphate) from glycolysis is used by the cytosolic enzyme glycerol-3-phosphate dehydrogenase [NAD(+)] to synthesize sn-glycerol 3-phosphate. Second, the mitochondrial outer membrane enzyme glycerol-3-phosphate acyltransferase esterifies an acyl-group to the sn-1 position of sn-glycerol 3-phosphate to form 1-acyl-sn-glycerol 3-phosphate (lysophosphatidic acid or LPA). Third, the enzyme 1-acyl-sn-glycerol-3-phosphate acyltransferase converts LPA into phosphatidic acid (PA or 1,2-diacyl-sn-glycerol 3-phosphate) by esterifying an acyl-group to the sn-2 position of the glycerol backbone. PA is then transferred to the inner mitochondrial membrane to continue cardiolipin synthesis. Fourth, magnesium-dependent phosphatidate cytidylyltransferase catalyzes the conversion of PA into CDP-diacylglycerol. Fifth, CDP-diacylglycerol--glycerol-3-phosphate 3-phosphatidyltransferase synthesizes phosphatidylglycerophosphate (PGP). Sixth, phosphatidylglycerophosphatase and protein-tyrosine phosphatase dephosphorylates PGP to form phosphatidylglycerol (PG). Last, cardiolipin synthase catalyzes the synthesis of cardiolipin by transferring a phosphatidyl group from a second CDP-diacylglycerol to PG. It requires a divalent metal cation cofactor.

Reactions:
1. NADH + Dihydroxyacetone phosphate + Hydrogen Ion => NAD + Glycerol 3-phosphate; enzyme: Glycerol-3-phosphate dehydrogenase [NAD(+)], cytoplasmic (Gpd1l)
2. Palmityl-CoA + Glycerol 3-phosphate => Coenzyme A + LPA(16:0/0:0); enzyme: Glycerol-3-phosphate acyltransferase 2, mitochondrial (Gpat2)
3. Linoleoyl-CoA + LPA(16:0/0:0) => Coenzyme A + PA(16:0/18:2(9Z,12Z)); enzyme: 1-acylglycerol-3-phosphate O-acyltransferase 1
4. Transport: PA(16:0/18:2(9Z,12Z)) [Mitochondrial Outer Membrane] => PA(16:0/18:2(9Z,12Z)) [Mitochondrial Inner Membrane]
5. Cytidine triphosphate + PA(16:0/18:2(9Z,12Z)) => CDP-DG(16:0/18:2(9Z,12Z)) + Pyrophosphate; enzyme: Phosphatidate cytidylyltransferase (Cds2); EC 2.7.7.41
6. CDP-DG(16:0/18:2(9Z,12Z)) + Glycerol 3-phosphate => Cytidine monophosphate + PGP(16:0/18:2(9Z,12Z)); enzyme: CDP-diacylglycerol--glycerol-3-phosphate 3-phosphatidyltransferase (Pgs1); EC 2.7.8.5
7. Water + PGP(16:0/18:2(9Z,12Z)) => PG(16:0/18:2(9Z,12Z)) + Phosphate; enzyme: Phosphatidylglycerophosphatase and protein-tyrosine phosphatase 1 (Ptpmt1)
8. PG(16:0/18:2(9Z,12Z)) + CDP-DG(22:6(4Z,7Z,10Z,13Z,16Z,19Z)/16:0) => CL(16:0/18:2(9Z,12Z)/22:6(4Z,7Z,10Z,13Z,16Z,19Z)/16:0) + Cytidine monophosphate; enzyme: Cardiolipin synthase (CMP-forming) (Crls1)

Linked pathways:
Glycolysis via Dihydroxyacetone phosphate

Proteins:
Phosphatidate cytidylyltransferase (Cds2, G3V8W2); Phosphatidylglycerophosphatase and protein-tyrosine phosphatase 1 (Ptpmt1, G3V7B6); CDP-diacylglycerol--glycerol-3-phosphate 3-phosphatidyltransferase (Pgs1, D4A5W8); Cardiolipin synthase (CMP-forming) (Crls1, Q5U2V5); Glycerol-3-phosphate dehydrogenase [NAD(+)] (Gpd1l, D3ZAP9); Glycerol-3-phosphate acyltransferase 2, mitochondrial (Gpat2, D3ZI76); 1-acylglycerol-3-phosphate O-acyltransferase 1

Metabolites:
CDP-DG(16:0/18:2(9Z,12Z)); CDP-DG(22:6(4Z,7Z,10Z,13Z,16Z,19Z)/16:0); CL(16:0/18:2(9Z,12Z)/22:6(4Z,7Z,10Z,13Z,16Z,19Z)/16:0); Coenzyme A; Cytidine monophosphate; Cytidine triphosphate; Dihydroxyacetone phosphate; Glycerol 3-phosphate; Hydrogen Ion; LPA(16:0/0:0); Linoleoyl-CoA; NAD; NADH; PA(16:0/18:2(9Z,12Z)); PG(16:0/18:2(9Z,12Z)); PGP(16:0/18:2(9Z,12Z)); Palmityl-CoA; Phosphate; Pyrophosphate; Water